Miscellaneous in Escherichia coli 2729250
Subsystem of AGORA2 Escherichia coli 2729250, a genome-scale metabolic model of Escherichia coli 2729250, version 2.01. It holds 17 reactions and 33 genes.

- ADP + beta-L-Aldose 1-phosphate <=> ADP-aldose + phosphate in the cytosol. ADP:alpha-D-aldose-1-phosphate adenylyltransferase, encoded by WP_001090345.1.
- Amide + H2O <=> R total + Ammonium in the cytosol. Amide hydrolase, encoded by WP_001298964.1 or EC2729250_RS22045.
- 2,3-bisphosphonato-D-glycerate(5-) + ATP + H+ <=> ADP + Cyclic 2,3-bisphospho-D-glycerate + phosphate in the cytosol. cyclic 2,3-diphosphoglycerate synthase, encoded by WP_001219251.1 or EC2729250_RS15175.
- L-arginine + Glyceraldehyde 3-phosphate <=> H+ + L-N2-(2-Carboxyethyl)arginine + phosphate in the cytosol. D-Glyceraldehyde 3-phosphate phosphatase, encoded by EC2729250_RS18255 or WP_000357259.1.
- CO2 + H2O <=> H+ + Bicarbonate in the cytosol. Carboxylic Acid Dissociation (EC 4.2.1.1), encoded by EC2729250_RS00610 or EC2729250_RS01680 or WP_000651599.1 or WP_000658652.1.
- Peptidylproline-(Omega=0) <=> Peptidylproline-(Omega=180) in the cytosol. Peptidylproline Cis-Trans-Isomerase (EC 5.2.1.8), encoded by WP_000969368.1 or WP_000861334.1.
- tRNA-Containing-N7-Methylguanine + S-Adenosyl-L-homocysteine + H+ <=> tRNA-Guanine + S-Adenosyl-L-methionine in the cytosol. S-Adenosyl-L-Methionine:tRNA Guanine N7-Methyltransferase; (EC 2.1.1.33), encoded by WP_001399625.1.
- Peptide-2-[3-Carboxy-3-(Methylammonio)Propyl]-L-Histidine + S-Adenosyl-L-homocysteine + H+ <=> Peptide-2-(3-Carboxy-3-Aminopropyl)-L-Histidine + S-Adenosyl-L-methionine in the cytosol. S-Adenosyl-L-Methionine:2- (3-Carboxy-3-Aminopropyl)-L-Histidine Methyltransferase (EC 2.1.1.98), encoded by WP_000068701.1.
- N-Substituted-Aminoacyl-tRNA + H2O => N-Substituted-Amino-Acid + tRNA in the cytosol. Aminoacyl-tRNA Aminoacylhydrolase (EC 3.1.1.29), encoded by EC2729250_RS21255.
- 2-Hydroxymethylnaphthalene + NAD+ <=> 2-Naphthaldehyde + H+ + NADH in the cytosol. alcohol:NAD+ oxidoreductase, encoded by WP_001355796.1 or WP_000737335.1 or EC2729250_RS19935 or EC2729250_RS07100 or WP_001443420.1 or EC2729250_RS08725 or EC2729250_RS23910 or EC2729250_RS01615.
- 1-Hydroxymethylnaphthalene + NAD+ <=> 1-Naphthaldehyde + H+ + NADH in the cytosol. alcohol:NAD+ oxidoreductase, encoded by EC2729250_RS01615 or EC2729250_RS23910 or EC2729250_RS08725 or WP_001443420.1 or EC2729250_RS07100 or EC2729250_RS19935 or WP_000737335.1 or WP_001355796.1.
- H2O + Phosphate monoester <=> H+ + alcohol + phosphate in the cytosol. Orthophosphoric-monoester phosphohydrolase (alkaline optimum), encoded by WP_000114234.1 or WP_000985541.1.
- NAD+ + Peptide diphthamide <=> H+ + Nicotinamide + Peptide N-(ADP-D-ribosyl)diphthamide in the cytosol. NAD+:peptide-diphthamide N-(ADP-D-ribosyl)transferase, encoded by EC2729250_RS24560 or WP_000477811.1.
- Primary alcohol + NAD+ <=> Aldehyde + H+ + NADH in the cytosol. primary_alcohol:NAD+ oxidoreductase, encoded by EC2729250_RS23910 or EC2729250_RS01615 or EC2729250_RS08725 or WP_001443420.1 or EC2729250_RS07100 or WP_001355796.1 or WP_000737335.1 or EC2729250_RS19935.
- [Acetyl-CoA carboxylase] phosphate + H2O <=> [Acetyl-CoA carboxylase] + H+ + phosphate in the cytosol. [Acetyl-CoA carboxylase] phosphate phosphohydrolase, encoded by WP_000482901.1 or WP_000057871.1.
- Hydrogen peroxide + methanol => formaldehyde + 2 H2O in the cytosol. Peroxidase (Multiple Substrates) (EC 1.11.1.21, 1.11.1.6, 1.11.1.7), encoded by (EC2729250_RS10000 or EC2729250_RS21970) or (WP_001199164.1 or EC2729250_RS21970).
- Secondary alcohol + NAD+ <=> H+ + Ketone + NADH in the cytosol. Secondary_alcohol:NAD+ oxidoreductase, encoded by EC2729250_RS07100 or WP_000737335.1 or WP_001355796.1 or EC2729250_RS19935 or EC2729250_RS23910 or EC2729250_RS01615 or WP_001443420.1 or EC2729250_RS08725.